iJL208 with inactive CHTNDAe (jclachance/iJL208): genome-scale metabolic model of an organism or community that the file does not name
File iJL209_2019_06_20_18:35:08.json in the GitHub repository jclachance/iJL208.

The model has 365 reactions, 348 metabolites and 201 genes. Metabolites by compartment: cytosol 264, extracellular space 84.

Subsystems (reactions, genes):
- Extracellular exchange: 82, 0
- Transport: 64, 43
- Nucleotide Salvage Pathway: 62, 31
- tRNA Charging: 22, 26
- Membrane Lipid Metabolism: 17, 13
- Amino acid salvage: 17, 7
- Cofactor and Prosthetic Group Biosynthesis: 16, 14
- Inorganic Ion Transport and Metabolism: 14, 11
- Glycolysis/Gluconeogenesis: 12, 15
- Alternate Carbon Metabolism: 11, 13
- Cell Enveloppe Biosynthesis: 10, 4
- Reactions with no subsystem: 10, 1
- Glycerophospholipid Metabolism: 5, 4
- Folate Metabolism: 5, 3
- Pentose Phosphate Pathway: 5, 5
- Pyruvate Metabolism: 3, 3
- Intracellular demand: 3, 0
- Oxydoreduction balance: 3, 2
- Biomass and maintenance functions: 1, 0
- Energy Metabolism: 1, 8
- Sulfur Metabolism: 1, 1
- Exchange and demand reactions: 1, 0

Biomass reaction Biomass objective function: 0.501149 L-Alanyl-tRNA(Ala) + 0.10969 L-Arginyl-tRNA(Arg) + 0.237151 L-Asparaginyl-tRNA(Asn) + 0.215942 L-Aspartyl-tRNA(Asp) + 0.264309 ATP + 0.100758 CTP + 0.0225456 L-Cysteinyl-tRNA(Cys) + 0.0181164 dATP + 0.00726675 dCTP + 0.00638056 dGTP + 0.018655 dTTP + 0.286069 L-Glutamyl-tRNA(Glu) + 0.524201 Glycyl-tRNA(Gly) + 0.116568 GTP + 0.0462917 L-Histidyl-tRNA(His) + 0.349182 L-Isoleucyl-tRNA(Ile) + 0.33252 L-Leucyl-tRNA(Leu) + 0.373455 L-Lysine-tRNA (Lys) + 0.0884883 L-Methionyl-tRNA (Met) + 0.11983 L-Phenylalanyl-tRNA(Phe) + 0.137718 L-Prolyl-tRNA(Pro) + 0.303266 L-Seryl-tRNA(Ser) + 0.266496 L-Threonyl-tRNA(Thr) + 0.0167442 L-Tryptophanyl-tRNA(Trp) + 0.0821225 L-Tyrosyl-tRNA(Tyr) + 0.211314 UTP + 0.331687 L-Valyl-tRNA(Val) => 0.692949 Diphosphate + 0.501149 tRNA(Ala) + 0.10969 tRNA(Arg) + 0.237151 tRNA(Asn) + 0.215942 tRNA(Asp) + 0.0225456 tRNA(Cys) + 0.286069 tRNA (Glu) + 0.524201 tRNA(Gly) + 0.0462917 tRNA(His) + 0.349182 tRNA(Ile) + 0.33252 tRNA(Leu) + 0.373455 tRNA(Lys) + 0.0884883 tRNA(Met) + 0.11983 tRNA(Phe) + 0.137718 tRNA(Pro) + 0.303266 tRNA(Ser) + 0.266496 tRNA(Thr) + 0.0167442 tRNA(Trp) + 0.0821225 tRNA(Tyr) + 0.331687 tRNA(Val)

Biomass reaction Biomass objective function: 0.501149 L-Alanyl-tRNA(Ala) + 0.10969 L-Arginyl-tRNA(Arg) + 0.237151 L-Asparaginyl-tRNA(Asn) + 0.215942 L-Aspartyl-tRNA(Asp) + 5.26431 ATP + 0.022683 Calcium + 0.0256421 Chloride + 0.0154258 Co2+ + 0.100758 CTP + 0.0225456 L-Cysteinyl-tRNA(Cys) + 0.0181164 dATP + 0.00726675 dCTP + 0.00638056 dGTP + 0.018655 dTTP + 0.286069 L-Glutamyl-tRNA(Glu) + 0.524201 Glycyl-tRNA(Gly) + 0.116568 GTP + 5 H2O + 0.0462917 L-Histidyl-tRNA(His) + 0.349182 L-Isoleucyl-tRNA(Ile) + 0.0232514 potassium + 0.33252 L-Leucyl-tRNA(Leu) + 0.373455 L-Lysine-tRNA (Lys) + 0.0884883 L-Methionyl-tRNA (Met) + 0.0374035 magnesium + 0.0165476 Mn2+ + 0.00568403 Molybdate + 0.0395433 Sodium + 0.01 Nicotinamide adenine dinucleotide + 0.01 Nicotinamide adenine dinucleotide - reduced + 0.01 Nicotinamide adenine dinucleotide phosphate + 0.01 Nicotinamide adenine dinucleotide phosphate - reduced + 0.0503974 Ammonium + 0.0154888 Nickel + 0.11983 L-Phenylalanyl-tRNA(Phe) + 0.137718 L-Prolyl-tRNA(Pro) + 0.303266 L-Seryl-tRNA(Ser) + 0.266496 L-Threonyl-tRNA(Thr) + 0.0167442 L-Tryptophanyl-tRNA(Trp) + 0.0821225 L-Tyrosyl-tRNA(Tyr) + 0.211314 UTP + 0.331687 L-Valyl-tRNA(Val) + 0.0138986 Zinc => 5 ADP + 5 H+ + 5 Phosphate + 0.0504187 Diphosphate + 0.501149 tRNA(Ala) + 0.10969 tRNA(Arg) + 0.237151 tRNA(Asn) + 0.215942 tRNA(Asp) + 0.0225456 tRNA(Cys) + 0.286069 tRNA (Glu) + 0.524201 tRNA(Gly) + 0.0462917 tRNA(His) + 0.349182 tRNA(Ile) + 0.33252 tRNA(Leu) + 0.373455 tRNA(Lys) + 0.0884883 tRNA(Met) + 0.11983 tRNA(Phe) + 0.137718 tRNA(Pro) + 0.303266 tRNA(Ser) + 0.266496 tRNA(Thr) + 0.0167442 tRNA(Trp) + 0.0821225 tRNA(Tyr) + 0.331687 tRNA(Val)